Model Exported from COBRA Toolbox (hongzhonglu/yeast_GEM_multi_omics_analysis): Thiamine metabolism
Organism: Saccharomyces cerevisiae S288C
10 reactions and 6 genes.

1. thiamine diphosphokinase
   ATP + thiamine => AMP + H+ + TDP  (cytoplasm)
   Genes: THI80 [YOR143C]

2. thiamine-diphosphate kinase
   ATP + TDP => ADP + thiamine(1+) triphosphate(4-)  (cytoplasm)
   Genes: THI80 [YOR143C]

3. 4-amino-5-hydroxymethyl-2-methylpyrimidine synthetase
   5'-phosphoribosyl-5-aminoimidazole => 4-amino-5-hydroxymethyl-2-methylpyrimidine + glycolaldehyde + H+ + phosphate  (cytoplasm)
   Genes: THI5 [YFL058W]
   Note: model.S(601,2491) curated (PR #222)

4. hydroxymethylpyrimidine kinase (ATP)
   4-amino-5-hydroxymethyl-2-methylpyrimidine + ATP => 4-amino-2-methyl-5-phosphomethylpyrimidine + ADP + H+  (cytoplasm)
   Genes: THI20 [YOL055C] or THI21 [YPL258C] or THI22 [YPR121W]

5. phosphomethylpyrimidine kinase
   4-amino-2-methyl-5-phosphomethylpyrimidine + ATP => 4-amino-2-methyl-5-diphosphomethylpyrimidine + ADP  (cytoplasm)
   Genes: THI20 [YOL055C] or THI21 [YPL258C] or THI22 [YPR121W]

6. thiamine-phosphate diphosphorylase
   4-amino-2-methyl-5-diphosphomethylpyrimidine + 4-methyl-5-(2-phosphonooxyethyl)thiazole + H+ => diphosphate + TMP  (cytoplasm)
   Genes: THI6 [YPL214C]

7. thiamine-phosphate kinase
   ATP + TMP => ADP + TDP  (cytoplasm)

8. thiaminase
   H2O + thiamine => 4-amino-5-hydroxymethyl-2-methylpyrimidine + 5-(2-hydroxyethyl)-4-methylthiazole + H+  (cytoplasm)

9. thiazole phosphate synthesis (ribose 5-phosphate)
   H+ + L-cysteine + L-glycine + O-acetyl-L-homoserine + ribose-5-phosphate => 4-methyl-5-(2-phosphonooxyethyl)thiazole + acetate + ammonium + CO2 + gamma-aminobutyrate + 3 H2O + pyruvate  (cytoplasm)

10. thiazole phosphate synthesis (xylulose 5-phosphate)
   D-xylulose 5-phosphate + H+ + L-cysteine + L-glycine + O-acetyl-L-homoserine => 4-methyl-5-(2-phosphonooxyethyl)thiazole + acetate + ammonium + CO2 + gamma-aminobutyrate + 3 H2O + pyruvate  (cytoplasm)